One subsystem of Model Exported from COBRA Toolbox (emilpaulitz/PCM), a genome-scale metabolic model of an organism or community that the file does not name: 74 reactions and 26 genes.

1. acetyl-CoA:L-glutamate N-acetyltransferase, EC 2.3.1.1
   [FA0705] CoA 2:0 [Acetyl coenzyme A] + Glutamate + H+, proton + 23.9241 prot_Q84JF4 => N-Acetyl-L-glutamate + CoA  (chloroplast)
   Genes: At2g22910

2. acetyl-CoA:L-glutamate N-acetyltransferase (reversible), EC 2.3.1.1
   N-Acetyl-L-glutamate + CoA + 23.9241 prot_Q84JF4 => [FA0705] CoA 2:0 [Acetyl coenzyme A] + Glutamate + H+, proton  (chloroplast)
   Genes: At2g22910

3. acetyl-CoA:L-glutamate N-acetyltransferase, EC 2.3.1.1
   [FA0705] CoA 2:0 [Acetyl coenzyme A] + Glutamate + H+, proton + 17.3483 prot_Q9ZUR7 => N-Acetyl-L-glutamate + CoA  (chloroplast)
   Genes: At2g37500

4. acetyl-CoA:L-glutamate N-acetyltransferase (reversible), EC 2.3.1.1
   N-Acetyl-L-glutamate + CoA + 17.3483 prot_Q9ZUR7 => [FA0705] CoA 2:0 [Acetyl coenzyme A] + Glutamate + H+, proton  (chloroplast)
   Genes: At2g37500

5. acetyl-CoA:L-glutamate N-acetyltransferase, EC 2.3.1.1
   [FA0705] CoA 2:0 [Acetyl coenzyme A] + Glutamate + H+, proton + 24.0011 prot_B5X4Z4 => N-Acetyl-L-glutamate + CoA  (chloroplast)
   Genes: At4g37670

6. acetyl-CoA:L-glutamate N-acetyltransferase (reversible), EC 2.3.1.1
   N-Acetyl-L-glutamate + CoA + 24.0011 prot_B5X4Z4 => [FA0705] CoA 2:0 [Acetyl coenzyme A] + Glutamate + H+, proton  (chloroplast)
   Genes: At4g37670

7. acetyl-CoA:oxaloacetate C-acetyltransferase (thioester-hydrolysing), EC 2.3.3.1, 2.3.3.3, 2.3.3.5, 2.3.3.16
   H2O, water + [FA0705] CoA 2:0 [Acetyl coenzyme A] + Oxaloacetate + 0.447846 prot_standard => H+, proton + Citrate + CoA  (chloroplast)

8. (2R,3S)-3-methylmalate:NAD+ oxidoreductase, EC 1.1.1.85
   NADH + 2 H+, proton + 2-Oxobutanoate + CO2, carbon dioxide + 1.34583 prot_Q9SA14 => D-erythro-3-Methylmalate + NAD+  (chloroplast)
   Genes: At1g31180

9. (2R,3S)-3-methylmalate:NAD+ oxidoreductase (reversible), EC 1.1.1.85
   D-erythro-3-Methylmalate + NAD+ + 1.34583 prot_Q9SA14 => NADH + 2 H+, proton + 2-Oxobutanoate + CO2, carbon dioxide  (chloroplast)
   Genes: At1g31180

10. (2R,3S)-3-methylmalate:NAD+ oxidoreductase, EC 1.1.1.85
   NADH + 2 H+, proton + 2-Oxobutanoate + CO2, carbon dioxide + 1.33122 prot_P93832 => D-erythro-3-Methylmalate + NAD+  (chloroplast)
   Genes: At1g80560

11. (2R,3S)-3-methylmalate:NAD+ oxidoreductase (reversible), EC 1.1.1.85
   D-erythro-3-Methylmalate + NAD+ + 1.33122 prot_P93832 => NADH + 2 H+, proton + 2-Oxobutanoate + CO2, carbon dioxide  (chloroplast)
   Genes: At1g80560

12. (2R,3S)-3-methylmalate:NAD+ oxidoreductase, EC 1.1.1.85
   NADH + 2 H+, proton + 2-Oxobutanoate + CO2, carbon dioxide + 1.35549 prot_Q9FMT1 => D-erythro-3-Methylmalate + NAD+  (chloroplast)
   Genes: At5g14200

13. (2R,3S)-3-methylmalate:NAD+ oxidoreductase (reversible), EC 1.1.1.85
   D-erythro-3-Methylmalate + NAD+ + 1.35549 prot_Q9FMT1 => NADH + 2 H+, proton + 2-Oxobutanoate + CO2, carbon dioxide  (chloroplast)
   Genes: At5g14200

14. L-Isoleucine:2-oxoglutarate aminotransferase, EC 2.6.1.42
   alpha-Ketoglutarate, 2-Oxoglutarate + H+, proton + L-Isoleucine + 0.0598707 prot_G00875 => Glutamate + (S)-3-Methyl-2-oxopentanoic acid  (chloroplast)
   Genes: ATYo_0_3G44970

15. L-Aspartate:2-oxoglutarate aminotransferase (reversible), EC 2.6.1.1
   Glutamate + Oxaloacetate + 0.0205236 prot_G00526 => alpha-Ketoglutarate, 2-Oxoglutarate + Aspartate  (chloroplast)
   Genes: ATYo_0_2G21800

16. Isocitrate:NADP+ oxidoreductase (decarboxylating) (reversible), EC 1.1.1.42
   NADPH + alpha-Ketoglutarate, 2-Oxoglutarate + CO2, carbon dioxide + 0.447846 prot_standard => NADP+ + Isocitrate  (chloroplast)

17. Isocitrate:NADP+ oxidoreductase (decarboxylating), EC 1.1.1.42
   NADP+ + Isocitrate + 0.447846 prot_standard => NADPH + alpha-Ketoglutarate, 2-Oxoglutarate + CO2, carbon dioxide  (chloroplast)

18. L-Aspartate:2-oxoglutarate aminotransferase, EC 2.6.1.1
   alpha-Ketoglutarate, 2-Oxoglutarate + Aspartate + 0.0205236 prot_G00526 => Glutamate + Oxaloacetate  (chloroplast)
   Genes: ATYo_0_2G21800

19. L-Aspartate:2-oxoglutarate aminotransferase (reversible), EC 2.6.1.1
   Glutamate + Oxaloacetate + 0.0206248 prot_G01093 => alpha-Ketoglutarate, 2-Oxoglutarate + Aspartate  (chloroplast)
   Genes: ATYo_0_4G39360

20. L-Aspartate:2-oxoglutarate aminotransferase, EC 2.6.1.1
   alpha-Ketoglutarate, 2-Oxoglutarate + Aspartate + 0.0206248 prot_G01093 => Glutamate + Oxaloacetate  (chloroplast)
   Genes: ATYo_0_4G39360

21. L-Phenylalanine:2-oxoglutarate aminotransferase (reversible), EC 2.6.1.1, 2.6.1.9
   Glutamate + Phenylpyruvate + 0.0205236 prot_G00526 => alpha-Ketoglutarate, 2-Oxoglutarate + Phenylalanine  (chloroplast)
   Genes: ATYo_0_2G21800

22. L-Phenylalanine:2-oxoglutarate aminotransferase, EC 2.6.1.1, 2.6.1.9
   alpha-Ketoglutarate, 2-Oxoglutarate + Phenylalanine + 0.0205236 prot_G00526 => Glutamate + Phenylpyruvate  (chloroplast)
   Genes: ATYo_0_2G21800

23. L-Phenylalanine:2-oxoglutarate aminotransferase (reversible), EC 2.6.1.1, 2.6.1.9
   Glutamate + Phenylpyruvate + 0.0206248 prot_G01093 => alpha-Ketoglutarate, 2-Oxoglutarate + Phenylalanine  (chloroplast)
   Genes: ATYo_0_4G39360

24. L-Phenylalanine:2-oxoglutarate aminotransferase, EC 2.6.1.1, 2.6.1.9
   alpha-Ketoglutarate, 2-Oxoglutarate + Phenylalanine + 0.0206248 prot_G01093 => Glutamate + Phenylpyruvate  (chloroplast)
   Genes: ATYo_0_4G39360

25. L-Leucine:2-oxoglutarate aminotransferase (reversible), EC 2.6.1.42
   Glutamate + 4-Methyl-2-oxopentanoate + 0.148821 prot_G00875 => alpha-Ketoglutarate, 2-Oxoglutarate + L-Leucine  (chloroplast)
   Genes: ATYo_0_3G44970

26. L-Leucine:2-oxoglutarate aminotransferase, EC 2.6.1.42
   alpha-Ketoglutarate, 2-Oxoglutarate + L-Leucine + 0.086095 prot_G00875 => Glutamate + 4-Methyl-2-oxopentanoate  (chloroplast)
   Genes: ATYo_0_3G44970

27. L-Valine:2-oxoglutarate aminotransferase (reversible), EC 2.6.1.42
   Glutamate + 3-Methyl-2-oxobutanoate + 0.0598707 prot_G00875 => alpha-Ketoglutarate, 2-Oxoglutarate + L-Valine  (chloroplast)
   Genes: ATYo_0_3G44970

28. L-Valine:2-oxoglutarate aminotransferase, EC 2.6.1.42
   alpha-Ketoglutarate, 2-Oxoglutarate + L-Valine + 0.0846951 prot_G00875 => Glutamate + 3-Methyl-2-oxobutanoate  (chloroplast)
   Genes: ATYo_0_3G44970

29. L-Isoleucine:2-oxoglutarate aminotransferase (reversible), EC 2.6.1.42
   Glutamate + (S)-3-Methyl-2-oxopentanoic acid + 0.0598707 prot_G00875 => alpha-Ketoglutarate, 2-Oxoglutarate + H+, proton + L-Isoleucine  (chloroplast)
   Genes: ATYo_0_3G44970

30. N2-Acetyl-L-ornithine:2-oxoglutarate aminotransferase, EC 2.6.1.11
   alpha-Ketoglutarate, 2-Oxoglutarate + H+, proton + N-Acetylornithine + 7.26971 prot_G00275 => Glutamate + N-Acetyl-L-glutamate 5-semialdehyde  (chloroplast)
   Genes: ATYo_0_1G72720

31. N2-Acetyl-L-ornithine:L-glutamate N-acetyltransferase, EC 2.3.1.35
   Glutamate + H+, proton + N-Acetylornithine + 0.225797 prot_G00562 => L-Ornithine + N-Acetyl-L-glutamate  (chloroplast)
   Genes: ATYo_0_2G35960

32. ATP:N-acetyl-L-glutamate 5-phosphotransferase, EC 2.7.2.8
   Adenosine 5-triphosphate + H+, proton + N-Acetyl-L-glutamate + 0.04492 prot_G00779 => Adenosine 5-diphosphate + N-Acetyl-L-glutamate 5-phosphate  (chloroplast)
   Genes: ATYo_0_3G52460

33. ATP:N-acetyl-L-glutamate 5-phosphotransferase (reversible), EC 2.7.2.8
   Adenosine 5-diphosphate + N-Acetyl-L-glutamate 5-phosphate + 0.04492 prot_G00779 => Adenosine 5-triphosphate + H+, proton + N-Acetyl-L-glutamate  (chloroplast)
   Genes: ATYo_0_3G52460

34. ATP:L-aspartate 4-phosphotransferase, EC 2.7.2.4
   Adenosine 5-triphosphate + Aspartate + 42.631 prot_G00725 => Adenosine 5-diphosphate + Aspartyl-4-phosphate  (chloroplast)
   Genes: ATYo_0_3G11090

35. L-Aspartate-4-semialdehyde:NADP+ oxidoreductase (phosphorylating) (reversible), EC 1.2.1.11
   NADPH + H+, proton + Aspartyl-4-phosphate + 0.447846 prot_standard => NADP+ + Orthophosphate + Aspartate 4-semialdehyde  (chloroplast)

36. L-Aspartate-4-semialdehyde:NADP+ oxidoreductase (phosphorylating), EC 1.2.1.11
   NADP+ + Orthophosphate + Aspartate 4-semialdehyde + 0.447846 prot_standard => NADPH + H+, proton + Aspartyl-4-phosphate  (chloroplast)

37. N-acetyl-L-glutamate-5-semialdehyde:NADP+ 5-oxidoreductase (phosphrylating), EC 1.2.1.38
   NADP+ + Orthophosphate + H+, proton + N-Acetyl-L-glutamate 5-semialdehyde + 6.94374 prot_G00414 => NADPH + N-Acetyl-L-glutamate 5-phosphate  (chloroplast)
   Genes: ATYo_0_2G19620

38. N-acetyl-L-glutamate-5-semialdehyde:NADP+ 5-oxidoreductase (phosphrylating) (reversible), EC 1.2.1.38
   NADPH + N-Acetyl-L-glutamate 5-phosphate + 6.94374 prot_G00414 => NADP+ + Orthophosphate + H+, proton + N-Acetyl-L-glutamate 5-semialdehyde  (chloroplast)
   Genes: ATYo_0_2G19620

39. 2-Isopropylmalate hydro-lyase, EC 4.2.1.33
   2 H+, proton + alpha-Isopropylmalate + 7.76034e-05 prot_G00536 + 0.000159793 prot_G01110 => H2O, water + 2-Isopropylmaleate  (chloroplast)
   Genes: ATYo_0_2G41560 and ATYo_0_4G20510

40. N2-acetyl-L-ornithine amidohydrolase, EC 3.5.1.14, 3.5.1.16
   H2O, water + N-Acetylornithine + 0.447846 prot_standard => Acetate + L-Ornithine + H+, proton  (chloroplast)
   Note: Evidence and GPR from Uniprot or BRENDA

41. 3-Isopropylmalate hydro-lyase, EC 4.2.1.33
   2 H+, proton + (2R,3S)-3-Isopropylmalate + 7.76034e-05 prot_G00536 + 0.000159793 prot_G01110 => H2O, water + 2-Isopropylmaleate  (chloroplast)
   Genes: ATYo_0_2G41560 and ATYo_0_4G20510

42. acetyl-CoA:3-methyl-2-oxobutanoate C-acetyltransferase (thioester-hydrolysing, carboxymethyl-forming);, EC 2.3.3.13
   H2O, water + [FA0705] CoA 2:0 [Acetyl coenzyme A] + 3-Methyl-2-oxobutanoate + 0.0353574 prot_G00287 => H+, proton + alpha-Isopropylmalate + CoA  (chloroplast)
   Genes: ATYo_0_1G27420

43. (2R,3S)-3-isopropylmalate:NAD+ oxidoreductase, EC 1.1.1.85
   H+, proton + (2R,3S)-3-Isopropylmalate + NAD+ + 1.10537 prot_G00237 => NADH + (2S)-2-Isopropyl-3-oxosuccinate  (chloroplast)
   Genes: ATYo_0_1G72680

44. 2-Oxo-4-methyl-3-carboxypentanoate decarboxylation, EC 1.1.1.85
   (2S)-2-Isopropyl-3-oxosuccinate + 1.10537 prot_G00237 => H+, proton + 4-Methyl-2-oxopentanoate + CO2, carbon dioxide  (chloroplast)
   Genes: ATYo_0_1G72680

45. (R)-2,3-Dihydroxy-3-methylbutanoate:NADP+ oxidoreductase (isomerizing) (reversible), EC 1.1.1.86
   NADPH + H+, proton + 3-Hydroxy-3-methyl-2-oxobutanoic acid + 3.27932 prot_G00856 => NADP+ + (R)-2,3-dihydroxy-3-methylbutanoate  (chloroplast)
   Genes: ATYo_0_3G53420

46. (R)-2,3-Dihydroxy-3-methylbutanoate:NADP+ oxidoreductase (isomerizing), EC 1.1.1.86
   NADP+ + (R)-2,3-dihydroxy-3-methylbutanoate + 3.27932 prot_G00856 => NADPH + H+, proton + 3-Hydroxy-3-methyl-2-oxobutanoic acid  (chloroplast)
   Genes: ATYo_0_3G53420

47. (R)-2,3-Dihydroxy-3-methylpentanoate:NADP+ oxidoreductase (isomerizing) (reversible), EC 1.1.1.86
   NADPH + H+, proton + (R)-3-Hydroxy-3-methyl-2-oxopentanoate + 3.27932 prot_G00856 => NADP+ + (R)-2,3-Dihydroxy-3-methylpentanoate  (chloroplast)
   Genes: ATYo_0_3G53420

48. (R)-2,3-Dihydroxy-3-methylpentanoate:NADP+ oxidoreductase (isomerizing), EC 1.1.1.86
   NADP+ + (R)-2,3-Dihydroxy-3-methylpentanoate + 3.27932 prot_G00856 => NADPH + H+, proton + (R)-3-Hydroxy-3-methyl-2-oxopentanoate  (chloroplast)
   Genes: ATYo_0_3G53420

49. rxn05109, EC 2.3.3.21
   H2O, water + Pyruvate + [FA0705] CoA 2:0 [Acetyl coenzyme A] + H+, proton + 0.447846 prot_standard => (R)-2-Methylmalate + CoA  (chloroplast)
   Note: Evidence and GPR from Uniprot or BRENDA

50. (R)-2-methylmalate hydro-lyase (2-methylmaleate-forming), EC 4.2.1.35
   (R)-2-Methylmalate + 0.447846 prot_standard => H2O, water + 2-Methylmaleate  (chloroplast)
   Note: Evidence and GPR from Uniprot or BRENDA

51. acetyl-CoA:3-methyl-2-oxobutanoate C-acetyltransferase (thioester-hydrolysing, carboxymethyl-forming);, EC 2.3.3.13
   H2O, water + [FA0705] CoA 2:0 [Acetyl coenzyme A] + 3-Methyl-2-oxobutanoate + 0.034979 prot_G00155 => H+, proton + alpha-Isopropylmalate + CoA  (chloroplast)
   Genes: ATYo_0_1G66430

52. pyruvate:2-oxobutanoate acetaldehydetransferase (decarboxylating), EC 2.2.1.6
   Pyruvate + 2 H+, proton + 2-Oxobutanoate + 1.04377 prot_G00906 => (S)-2-Aceto-2-hydroxybutanoate + CO2, carbon dioxide  (chloroplast)
   Genes: ATYo_0_3G43890

53. (S)-2-Aceto-2-hydroxybutanoate:NADP+ oxidoreductase (isomerizing), EC 1.1.1.86
   (S)-2-Aceto-2-hydroxybutanoate + 3.27932 prot_G00856 => (R)-3-Hydroxy-3-methyl-2-oxopentanoate  (chloroplast)
   Genes: ATYo_0_3G53420

54. (S)-2-Aceto-2-hydroxybutanoate:NADP+ oxidoreductase (isomerizing) (reversible), EC 1.1.1.86
   (R)-3-Hydroxy-3-methyl-2-oxopentanoate + 3.27932 prot_G00856 => (S)-2-Aceto-2-hydroxybutanoate  (chloroplast)
   Genes: ATYo_0_3G53420

55. (2R,3S)-3-isopropylmalate hydro-lyase (2-isopropylmaleate-forming) (reversible), EC 4.2.1.33
   alpha-Isopropylmalate + 7.76034e-05 prot_G00536 + 0.000159793 prot_G01110 => (2R,3S)-3-Isopropylmalate  (chloroplast)
   Genes: ATYo_0_2G41560 and ATYo_0_4G20510

56. (2R,3S)-3-isopropylmalate:NAD+ oxidoreductase, EC 1.1.1.85
   (2R,3S)-3-Isopropylmalate + NAD+ + 1.10537 prot_G00237 => NADH + 4-Methyl-2-oxopentanoate + CO2, carbon dioxide  (chloroplast)
   Genes: ATYo_0_1G72680

57. (2R,3S)-3-isopropylmalate hydro-lyase (2-isopropylmaleate-forming), EC 4.2.1.33
   (2R,3S)-3-Isopropylmalate + 7.76034e-05 prot_G00536 + 0.000159793 prot_G01110 => alpha-Isopropylmalate  (chloroplast)
   Genes: ATYo_0_2G41560 and ATYo_0_4G20510

58. acetyl-CoA:3-methyl-2-oxobutanoate C-acetyltransferase (thioester-hydrolysing, carboxymethyl-forming);, EC 2.3.3.13
   H2O, water + [FA0705] CoA 2:0 [Acetyl coenzyme A] + 3-Methyl-2-oxobutanoate + 0.0282741 prot_G01223 => H+, proton + alpha-Isopropylmalate + CoA  (chloroplast)
   Genes: ATYo_0_5G29750

59. citrate hydro-lyase (cis-aconitate-forming) (reversible), EC 4.2.1.3
   H2O, water + cis-Aconitate + 4.82356 prot_G00460 => Citrate  (chloroplast)
   Genes: ATYo_0_2G13530

60. citrate hydroxymutase, EC 4.2.1.3
   Citrate + 4.73255 prot_G00460 => Isocitrate  (chloroplast)
   Genes: ATYo_0_2G13530

61. citrate hydroxymutase (reversible), EC 4.2.1.3
   Isocitrate + 2.28023 prot_G00460 => Citrate  (chloroplast)
   Genes: ATYo_0_2G13530

62. citrate hydro-lyase (cis-aconitate-forming), EC 4.2.1.3
   Citrate + 4.73255 prot_G00460 => H2O, water + cis-Aconitate  (chloroplast)
   Genes: ATYo_0_2G13530

63. isocitrate hydro-lyase (cis-aconitate-forming) (reversible), EC 4.2.1.3
   H2O, water + cis-Aconitate + 4.82356 prot_G00460 => Isocitrate  (chloroplast)
   Genes: ATYo_0_2G13530

64. isocitrate hydro-lyase (cis-aconitate-forming), EC 4.2.1.3
   Isocitrate + 22.8023 prot_G00460 => H2O, water + cis-Aconitate  (chloroplast)
   Genes: ATYo_0_2G13530

65. 2-methylmaleate hydratase;, EC 4.2.1.35
   H2O, water + 2-Methylmaleate + 0.447846 prot_standard => D-erythro-3-Methylmalate  (chloroplast)
   Note: Evidence and GPR from Uniprot or BRENDA

66. 2-Isopropylmalate hydro-lyase (reversible), EC 4.2.1.33
   H2O, water + 2-Isopropylmaleate + 7.76034e-05 prot_G00536 + 0.000159793 prot_G01110 => 2 H+, proton + alpha-Isopropylmalate  (chloroplast)
   Genes: ATYo_0_2G41560 and ATYo_0_4G20510

67. 3-Isopropylmalate hydro-lyase (reversible), EC 4.2.1.33
   H2O, water + 2-Isopropylmaleate + 7.76034e-05 prot_G00536 + 0.000159793 prot_G01110 => 2 H+, proton + (2R,3S)-3-Isopropylmalate  (chloroplast)
   Genes: ATYo_0_2G41560 and ATYo_0_4G20510

68. (R)-2,3-Dihydroxy-3-methylbutanoate hydro-lyase (reversible), EC 4.2.1.9
   H2O, water + 3-Methyl-2-oxobutanoate + 0.599089 prot_G00863 => (R)-2,3-dihydroxy-3-methylbutanoate  (chloroplast)
   Genes: ATYo_0_3G33070

69. (R)-2,3-Dihydroxy-3-methylbutanoate hydro-lyase, EC 4.2.1.9
   (R)-2,3-dihydroxy-3-methylbutanoate + 0.599089 prot_G00863 => H2O, water + 3-Methyl-2-oxobutanoate  (chloroplast)
   Genes: ATYo_0_3G33070

70. (R)-2,3-Dihydroxy-3-methylpentanoate hydro-lyase, EC 4.2.1.9
   (R)-2,3-Dihydroxy-3-methylpentanoate + 0.599089 prot_G00863 => H2O, water + (S)-3-Methyl-2-oxopentanoic acid  (chloroplast)
   Genes: ATYo_0_3G33070

71. N2-Acetyl-L-ornithine:2-oxoglutarate aminotransferase (reversible), EC 2.6.1.11
   Glutamate + N-Acetyl-L-glutamate 5-semialdehyde + 7.26971 prot_G00275 => alpha-Ketoglutarate, 2-Oxoglutarate + H+, proton + N-Acetylornithine  (chloroplast)
   Genes: ATYo_0_1G72720

72. 2-oxoglutarate:NAD+ 2-oxidoreductase (CoA-succinylating);, EC 1.2.1.105
   alpha-Ketoglutarate, 2-Oxoglutarate + CoA + NAD+ + 0.447846 prot_standard => NADH + Succinyl-CoA + CO2, carbon dioxide  (chloroplast)
   Note: Evidence and GPR from Uniprot or BRENDA

73. ATP:L-aspartate 4-phosphotransferase, EC 2.7.2.4
   Adenosine 5-triphosphate + Aspartate + 69.8473 prot_G00997 => Adenosine 5-diphosphate + Aspartyl-4-phosphate  (chloroplast)
   Genes: ATYo_0_4G27170

74. ATP:L-aspartate 4-phosphotransferase, EC 2.7.2.4
   Adenosine 5-triphosphate + Aspartate + 43.3834 prot_G01387 => Adenosine 5-diphosphate + Aspartyl-4-phosphate  (chloroplast)
   Genes: ATYo_0_5G21060

Genes: At2g22910, At2g37500, At4g37670, ATYo_0_2G21800, ATYo_0_4G39360, ATYo_0_3G11090, ATYo_0_4G27170, ATYo_0_5G21060, At1g31180, At1g80560, At5g14200, ATYo_0_3G44970, ATYo_0_1G27420, ATYo_0_1G66430, ATYo_0_5G29750, ATYo_0_2G13530, ATYo_0_1G72680, ATYo_0_2G35960, ATYo_0_1G72720, ATYo_0_3G52460, ATYo_0_2G19620, ATYo_0_2G41560, ATYo_0_4G20510, ATYo_0_3G53420, ATYo_0_3G33070, ATYo_0_3G43890

Subsystem: 2-Oxocarboxylic acid metabolism